stearate biosynthesis I (animals and fungi) in an organism or community that the file does not name
Subsystem of Fischerella-sp-NIES-3754 (paromita98/RECONSTRUCTION-OF-GENOME-SCALE-METABOLIC-MODEL), a genome-scale metabolic model of an organism or community that the file does not name. It holds 47 reactions.

1. Butanoate:CoA ligase (AMP-forming), EC 6.2.1.3
   ATP + CoA + Butyrate -> PPi + H+ + AMP + Butyryl-CoA  (cytosol)

2. FACOAL140(ISO), EC 6.2.1.3
   ATP + CoA + fa1 -> PPi + AMP + fa1coa  (cytosol)

3. FACOAL150(anteiso), EC 6.2.1.3
   ATP + CoA + fa4 -> PPi + AMP + fa4coa  (cytosol)

4. FACOAL150(ISO), EC 6.2.1.3
   ATP + CoA + fa3 -> PPi + AMP + fa3coa  (cytosol)

5. FACOAL160(ISO), EC 6.2.1.3
   ATP + CoA + fa6 -> PPi + AMP + fa6coa  (cytosol)

6. FACOAL170(anteiso), EC 6.2.1.3
   ATP + CoA + fa12 -> PPi + AMP + fa12coa  (cytosol)

7. FACOAL170(ISO), EC 6.2.1.3
   ATP + CoA + fa11 -> PPi + AMP + fa11coa  (cytosol)

8. fatty-acid-CoA ligase (decanoate transport via vectoral Co-A coupling), EC 6.2.1.3
   ATP [cytosol] + CoA [cytosol] + H+ [extracellular space] + Decanoate [extracellular space] -> PPi [cytosol] + 2 H+ [cytosol] + AMP [cytosol] + Decanoyl-CoA [cytosol]

9. decanoyl-CoA hydrolase, EC 3.1.2.2
   H2O + Decanoyl-CoA -> H+ + CoA + Decanoate  (cytosol)

10. fatty-acid--CoA ligase (decanoate), peroxisomal, EC 6.2.1.3
   ATP + CoA + Decanoate -> PPi + H+ + AMP + Decanoyl-CoA  (cytosol)

11. fatty-acid-CoA ligase (dodecanoate transport via vectoral Co-A coupling), EC 6.2.1.3
   ATP [cytosol] + CoA [cytosol] + H+ [extracellular space] + ddca [extracellular space] -> PPi [cytosol] + 2 H+ [cytosol] + AMP [cytosol] + Lauroyl-CoA [cytosol]

12. lauroyl-CoA hydrolase, EC 3.1.2.2
   H2O + Lauroyl-CoA -> H+ + CoA + ddca  (cytosol)

13. acyl-coenzyme A ligase, EC 6.2.1.3
   ATP + CoA + ddca -> PPi + H+ + AMP + Lauroyl-CoA  (cytosol)

14. fatty-acid-CoA ligase (tetradecanoate transport via vectoral Co-A coupling), EC 6.2.1.3
   ATP [cytosol] + CoA [cytosol] + H+ [extracellular space] + Myristic acid [extracellular space] -> PPi [cytosol] + 2 H+ [cytosol] + AMP [cytosol] + Myristoyl-CoA [cytosol]

15. myristoyl-CoA hydrolase, EC 3.1.2.2
   H2O + Myristoyl-CoA -> H+ + CoA + Myristic acid  (cytosol)

16. acyl-coenzyme A ligase, EC 6.2.1.3
   ATP + CoA + Myristic acid -> PPi + H+ + AMP + Myristoyl-CoA  (cytosol)

17. fatty-acid-CoA ligase (tetradecenoate transport via vectoral Co-A coupling), EC 6.2.1.3
   ATP [cytosol] + CoA [cytosol] + H+ [extracellular space] + tetradecenoate [extracellular space] -> PPi [cytosol] + H+ [cytosol] + AMP [cytosol] + Tetradecenoyl-CoA [cytosol]

18. fatty-acid-CoA ligase (hexadecanoate transport via vectoral Co-A coupling), EC 6.2.1.3
   ATP [cytosol] + CoA [cytosol] + H+ [extracellular space] + Palmitate [extracellular space] -> PPi [cytosol] + 2 H+ [cytosol] + AMP [cytosol] + Palmitoyl-CoA [cytosol]

19. Palmitoyl-CoA hydrolase, EC 3.1.2.2
   H2O + Palmitoyl-CoA -> H+ + CoA + Palmitate  (cytosol)

20. Palmitate:CoA ligase (AMP-forming), EC 6.2.1.3
   ATP + CoA + Palmitate -> PPi + H+ + AMP + Palmitoyl-CoA  (cytosol)

21. fatty-acid-CoA ligase (hexadecenoate transport via vectoral Co-A coupling), EC 6.2.1.3
   ATP [cytosol] + CoA [cytosol] + H+ [extracellular space] + hexadecenoate [extracellular space] -> PPi [cytosol] + H+ [cytosol] + AMP [cytosol] + Hexadecenoyl-CoA [cytosol]

22. fatty-acid-CoA ligase (octadecanoate transport via vectoral Co-A coupling), EC 6.2.1.3
   ATP [cytosol] + CoA [cytosol] + H+ [extracellular space] + ocdca [extracellular space] -> PPi [cytosol] + 2 H+ [cytosol] + AMP [cytosol] + strcoa [cytosol]

23. Stearoyl-CoA hydrolase, EC 3.1.2.2
   H2O + strcoa -> H+ + CoA + ocdca  (cytosol)

24. acyl-coenzyme A ligase, EC 6.2.1.3
   ATP + CoA + ocdca -> PPi + H+ + AMP + strcoa  (cytosol)

25. fatty-acid-CoA ligase (octadecenoate transport via vectoral Co-A coupling), EC 6.2.1.3
   ATP [cytosol] + CoA [cytosol] + H+ [extracellular space] + octadecenoate [extracellular space] -> PPi [cytosol] + H+ [cytosol] + AMP [cytosol] + Octadecenoyl-CoA [cytosol]

26. fatty-acid-CoA ligase (hexanoate transport via vectoral Co-A coupling), EC 6.2.1.3
   ATP [cytosol] + CoA [cytosol] + H+ [extracellular space] + Hexanoate [extracellular space] -> PPi [cytosol] + 2 H+ [cytosol] + AMP [cytosol] + Hexanoyl-CoA [cytosol]

27. fatty-acid-CoA ligase (octanoate transport via vectoral Co-A coupling), EC 6.2.1.3
   ATP [cytosol] + CoA [cytosol] + H+ [extracellular space] + octanoate [extracellular space] -> PPi [cytosol] + 2 H+ [cytosol] + AMP [cytosol] + Octanoyl-CoA [cytosol]

28. octanoyl-CoA ligase, EC 6.2.1.3
   ATP + CoA + octanoate -> PPi + H+ + AMP + Octanoyl-CoA  (cytosol)

29. fatty-acid--CoA ligase (octadecynoate), EC 6.2.1.3
   ATP + CoA + octadecynoate -> PPi + AMP + Octadecynoyl-CoA  (cytosol)

30. fatty-acid--CoA ligase (Iso-C16:1), EC 6.2.1.3
   ATP + CoA + Fatty acid (Iso-C16:1) <-> PPi + H+ + AMP + Iso-C16:1 CoA  (cytosol)

31. fatty-acid--CoA ligase (anteiso-C17:1), EC 6.2.1.3
   ATP + CoA + Fatty acid (Anteiso-C17:1) <-> PPi + H+ + AMP + Anteiso-C17:1 CoA  (cytosol)

32. fatty-acid--CoA ligase (Iso-C17:1), EC 6.2.1.3
   ATP + CoA + Fatty acid (Iso-C17:1) <-> PPi + H+ + AMP + Iso-C17:1 CoA  (cytosol)

33. fatty-acid--CoA ligase (Iso-C14:0), EC 6.2.1.3
   ATP + CoA + fa1 -> PPi + AMP + Iso-C14:0 CoA  (cytosol)

34. fatty-acid--CoA ligase (anteiso-C15:0), EC 6.2.1.3
   ATP + CoA + fa4 -> PPi + AMP + Anteiso-C15:0 CoA  (cytosol)

35. fatty-acid--CoA ligase (Iso-C15:0), EC 6.2.1.3
   ATP + CoA + fa3 -> PPi + AMP + Iso-C15:0 CoA  (cytosol)

36. fatty-acid--CoA ligase (Iso-C16:0), EC 6.2.1.3
   ATP + CoA + fa6 -> PPi + AMP + Iso-C16:0 CoA  (cytosol)

37. fatty-acid--CoA ligase (Iso-C17:0), EC 6.2.1.3
   ATP + CoA + fa11 -> PPi + AMP + Iso-C17:0 CoA  (cytosol)

38. Icosanoyl-CoA hydrolase, EC 3.1.2.2
   H2O + Icosanoyl-CoA -> 2 H+ + CoA + Arachidic acid  (cytosol)

39. Oleoyl-CoA hydrolase, EC 3.1.2.2
   H2O + Oleoyl-CoA -> H+ + CoA + Oleate  (cytosol)

40. acyl coa transferase (c18:1(c9)), EC 6.2.1.3
   ATP + CoA + Oleate -> PPi + H+ + AMP + cis-octadec-9-enoyl-coa  (cytosol)

41. Linoleoyl-CoA hydrolase, EC 3.1.2.2
   H2O + Linoleoyl-CoA -> 2 H+ + CoA + Linoleate  (cytosol)

42. rxn11713, EC 3.1.2.2
   H2O + alpha-Linolenoyl-CoA -> 2 H+ + CoA + Linolenate  (cytosol)

43. rxn11714, EC 3.1.2.2
   H2O + (5Z,8Z,11Z,14Z,17Z)-Icosapentaenoyl-CoA -> 2 H+ + CoA + Eicosapentaenoic acid  (cytosol)

44. rxn11715, EC 3.1.2.2
   H2O + (4Z,7Z,10Z,13Z,16Z,19Z)-Docosahexaenoyl-CoA -> 2 H+ + CoA + Docosahexaenoic acid  (cytosol)

45. rxn11716, EC 3.1.2.2
   H2O + gamma-Linolenoyl-CoA -> 2 H+ + CoA + Gamolenic acid  (cytosol)

46. rxn11717, EC 3.1.2.2
   H2O + 8,11,14-Icosatrienoyl-CoA -> 2 H+ + CoA + 8,11,14-Icosatrienoate  (cytosol)

47. rxn11718, EC 3.1.2.2
   H2O + Arachidonyl-CoA -> 2 H+ + CoA + Arachidonate  (cytosol)